One subsystem of Psychrobacter_cryohalolentis_S24_bc20__testmultiplegenomes.RAST.fbamodel (TheMEMOLab/SalmonMicrobialGenomeAtlas_SMGA), a genome-scale metabolic model of Psychrobacter cryohalolentis: 15 reactions and 14 genes.
The model file names no subsystems; reactions are grouped by the subsystem or pathway that their identifiers have in BiGG, VMH, KEGG or MetaCyc, so a group may be only a fragment of its pathway.

reaction | equation | compartment | EC | gene rule | PMID
acetyl CoA L serine O acetyltransferase | Acetyl-CoA + L-Serine → CoA + O-Acetyl-L-serine | cytosol_0 | 2.3.1.30 | Psychrobacter_cryohalolentis_S24_bc20__testmultiplegenomes.RAST.CDS.1342 | -
O3 acetyl L serine hydrogen sulfide 2 amino 2 carboxyethyltransferase | H2S + O-Acetyl-L-serine → Acetate + L-Cysteine | cytosol_0 | 2.5.1.47, 2.5.1.65 | Psychrobacter_cryohalolentis_S24_bc20__testmultiplegenomes.RAST.CDS.419 | -
O3-Acetyl-L-serine acetate-lyase (adding hydrogen sulfide) | H2S2O3 + O-Acetyl-L-serine ⇌ Acetate + H+ + S-sulfocysteine | cytosol_0 | 2.5.1.47, 2.5.1.48 | Psychrobacter_cryohalolentis_S24_bc20__testmultiplegenomes.RAST.CDS.419 | -
L-Cysteine:2-oxoglutarate aminotransferase | 2-Oxoglutarate + L-Cysteine ⇌ L-Glutamate + Mercaptopyruvate | cytosol_0 | 2.6.1.1, 2.6.1.3 | Psychrobacter_cryohalolentis_S24_bc20__testmultiplegenomes.RAST.CDS.1230 | -
O Succinyl L homoserine succinate lyase adding cysteine | L-Cysteine + O-Succinyl-L-homoserine ⇌ Succinate + H+ + (2R)-2-azaniumyl-4-{[(2R)-2-azaniumyl-2-carboxylatoethyl]sulfanyl}butanoate | cytosol_0 | 2.5.1.48, 4.2.99.9 | Psychrobacter_cryohalolentis_S24_bc20__testmultiplegenomes.RAST.CDS.2382 or Psychrobacter_cryohalolentis_S24_bc20__testmultiplegenomes.RAST.CDS.869 | -
S methyl 5 thioadenosine phosphate S methyl 5 thio alpha D ribosyl transferase | Phosphate + 5-Methylthioadenosine ⇌ Adenine + methylthioribose-1-phosphate | cytosol_0 | 2.4.2.28 | Psychrobacter_cryohalolentis_S24_bc20__testmultiplegenomes.RAST.CDS.1378 | -
O4 succinyl L homoserine hydrogen sulfide S 3 amino 3 carboxypropyltransferase | H2S + O-Succinyl-L-homoserine → Succinate + Homocysteine | cytosol_0 | 2.5.1.-, 2.5.1.48 | Psychrobacter_cryohalolentis_S24_bc20__testmultiplegenomes.RAST.CDS.2382 or Psychrobacter_cryohalolentis_S24_bc20__testmultiplegenomes.RAST.CDS.869 | -
5 Methyltetrahydropteroyltri L glutamate L homocysteine S methyltransferase | Homocysteine + 5-Methyltetrahydropteroyltri-L-glutamate ⇌ L-Methionine + Tetrahydropteroyltri-L-glutamate | cytosol_0 | 2.1.1.14 | Psychrobacter_cryohalolentis_S24_bc20__testmultiplegenomes.RAST.CDS.978 | -
ATP L methionine S adenosyltransferase | H2O + ATP + L-Methionine → Phosphate + PPi + S-Adenosyl-L-methionine + H+ | cytosol_0 | 2.5.1.6 | Psychrobacter_cryohalolentis_S24_bc20__testmultiplegenomes.RAST.CDS.925 | -
L-methionine:oxidized-thioredoxin S-oxidoreductase | H2O + L-Methionine + trdox ⇌ L-Methionine S-oxide + trdrd | cytosol_0 | 1.8.4.13, 1.8.4.14 | Psychrobacter_cryohalolentis_S24_bc20__testmultiplegenomes.RAST.CDS.2429 or Psychrobacter_cryohalolentis_S24_bc20__testmultiplegenomes.RAST.CDS.1206 or Psychrobacter_cryohalolentis_S24_bc20__testmultiplegenomes.RAST.CDS.1552 | -
O acetyl L homoserine acetate lyase L homocysteine forming | H2S2O3 + O-Acetyl-L-homoserine + trdrd → Acetate + H+ + Sulfite + Homocysteine + trdox | cytosol_0 | - | Psychrobacter_cryohalolentis_S24_bc20__testmultiplegenomes.RAST.CDS.869 or Psychrobacter_cryohalolentis_S24_bc20__testmultiplegenomes.RAST.CDS.2382 | -
5-Methyltetrahydrofolate:L-homocysteine S-methyltransferase | Homocysteine + 5-Methyltetrahydrofolate ⇌ L-Methionine + Tetrahydrofolate | cytosol_0 | 2.1.1.13 | Psychrobacter_cryohalolentis_S24_bc20__testmultiplegenomes.RAST.CDS.493 | -
S-Adenosyl-L-homocysteine hydrolase | H2O + S-Adenosyl-homocysteine ⇌ Homocysteine + Adenosine | cytosol_0 | 3.3.1.1 | Psychrobacter_cryohalolentis_S24_bc20__testmultiplegenomes.RAST.CDS.1573 | -
Acetyl-CoA:L-homoserine O-acetyltransferase | Acetyl-CoA + L-Homoserine → CoA + O-Acetyl-L-homoserine | cytosol_0 | 2.3.1.31 | Psychrobacter_cryohalolentis_S24_bc20__testmultiplegenomes.RAST.CDS.455 | -
O acetyl L homoserine hydrogen sulfide S 3 amino 3 carboxypropyltransferase | H2S + O-Acetyl-L-homoserine → Acetate + Homocysteine | cytosol_0 | 2.5.1.49, 4.2.99.10 | Psychrobacter_cryohalolentis_S24_bc20__testmultiplegenomes.RAST.CDS.2382 or Psychrobacter_cryohalolentis_S24_bc20__testmultiplegenomes.RAST.CDS.869 | -

Genes: Psychrobacter_cryohalolentis_S24_bc20__testmultiplegenomes.RAST.CDS.1342, Psychrobacter_cryohalolentis_S24_bc20__testmultiplegenomes.RAST.CDS.419, Psychrobacter_cryohalolentis_S24_bc20__testmultiplegenomes.RAST.CDS.1378, Psychrobacter_cryohalolentis_S24_bc20__testmultiplegenomes.RAST.CDS.2382, Psychrobacter_cryohalolentis_S24_bc20__testmultiplegenomes.RAST.CDS.869, Psychrobacter_cryohalolentis_S24_bc20__testmultiplegenomes.RAST.CDS.978, Psychrobacter_cryohalolentis_S24_bc20__testmultiplegenomes.RAST.CDS.925, Psychrobacter_cryohalolentis_S24_bc20__testmultiplegenomes.RAST.CDS.1230, Psychrobacter_cryohalolentis_S24_bc20__testmultiplegenomes.RAST.CDS.2429, Psychrobacter_cryohalolentis_S24_bc20__testmultiplegenomes.RAST.CDS.1206, Psychrobacter_cryohalolentis_S24_bc20__testmultiplegenomes.RAST.CDS.1552, Psychrobacter_cryohalolentis_S24_bc20__testmultiplegenomes.RAST.CDS.455, Psychrobacter_cryohalolentis_S24_bc20__testmultiplegenomes.RAST.CDS.493, Psychrobacter_cryohalolentis_S24_bc20__testmultiplegenomes.RAST.CDS.1573

Subsystem: Cysteine and methionine metabolism